# Folate biosynthesis - Polaribacter sp. MED152
KEGG pathway pom00790
Organism: Polaribacter sp. MED152 (Prokaryotes > Bacteria > Bacteroidota > Polaribacter)
Derived from the reference map by orthology, which does not show that the pathway is active here.
Class: Metabolism > Metabolism of cofactors and vitamins

Tetrahydrofolate biosynthesis, GTP => THF (module M00126, partly present)
1. GTP => Formamidopyrimidine nucleoside triphosphate. GTP + H2O <=> Formamidopyrimidine nucleoside triphosphate (R00428, EC 3.5.4.16). Catalysed by GTP cyclohydrolase IA: folE1 (MED152_00730), folE3 (MED152_05365).
2. Formamidopyrimidine nucleoside triphosphate => 2,5-Diaminopyrimidine nucleoside triphosphate. Formamidopyrimidine nucleoside triphosphate + H2O <=> 2,5-Diaminopyrimidine nucleoside triphosphate + Formate (R05046, EC 3.5.4.16). Catalysed by GTP cyclohydrolase IA: folE1, folE3.
3. 2,5-Diaminopyrimidine nucleoside triphosphate <=> 2,5-Diamino-6-(5'-triphosphoryl-3',4'-trihydroxy-2'-oxopentyl)-amino-4-oxopyrimidine (R05048, EC 3.5.4.16). Catalysed by GTP cyclohydrolase IA: folE1, folE3.
4. 2,5-Diamino-6-(5'-triphosphoryl-3',4'-trihydroxy-2'-oxopentyl)-amino-4-oxopyrimidine => 7,8-Dihydroneopterin 3'-triphosphate. 7,8-Dihydroneopterin 3'-triphosphate + H2O <=> 2,5-Diamino-6-(5'-triphosphoryl-3',4'-trihydroxy-2'-oxopentyl)-amino-4-oxopyrimidine (R04639, EC 3.5.4.16). Catalysed by GTP cyclohydrolase IA: folE1, folE3.
5. 7,8-Dihydroneopterin 3'-triphosphate => Dihydroneopterin phosphate. Reaction R04638. No gene is listed for this step.
6. Dihydroneopterin phosphate => 7,8-Dihydroneopterin. Reaction R04621. No gene is listed for this step.
  Alternative to steps 5-6: 7,8-Dihydroneopterin 3'-triphosphate => 7,8-Dihydroneopterin. 7,8-Dihydroneopterin 3'-triphosphate + 3 H2O <=> 7,8-Dihydroneopterin + 3 Orthophosphate (R04620, EC 3.1.3.1). Catalysed by alkaline phosphatase D: phoD (MED152_01360).
7. 7,8-Dihydroneopterin => 6-(Hydroxymethyl)-7,8-dihydropterin. 7,8-Dihydroneopterin <=> Glycolaldehyde + 6-(Hydroxymethyl)-7,8-dihydropterin (R03504, EC 4.1.2.25). Catalysed by 7,8-dihydroneopterin aldolase/epimerase/oxygenase: folB (MED152_10370).
8. 6-(Hydroxymethyl)-7,8-dihydropterin => 6-Hydroxymethyl-7,8-dihydropterin diphosphate. Reaction R03503. No gene is listed for this step.
9. From the product of step 7: 6-(Hydroxymethyl)-7,8-dihydropterin => Dihydropteroate. 6-(Hydroxymethyl)-7,8-dihydropterin + 4-Aminobenzoate <=> Dihydropteroate + H2O (R03066, EC 2.5.1.15). Catalysed by dihydropteroate synthase: folP (MED152_11674).
10. From the product of step 8: 6-Hydroxymethyl-7,8-dihydropterin diphosphate => Dihydropteroate. 6-Hydroxymethyl-7,8-dihydropterin diphosphate + 4-Aminobenzoate <=> Diphosphate + Dihydropteroate (R03067, EC 2.5.1.15). Catalysed by dihydropteroate synthase: folP.
11. Dihydropteroate => Dihydrofolate. ATP + Dihydropteroate + L-Glutamate <=> ADP + Orthophosphate + Dihydrofolate (R02237, EC 6.3.2.12, 6.3.2.17). Catalysed by dihydrofolate synthase / folylpolyglutamate synthase: folC (MED152_05740).
12. Dihydrofolate <=> Tetrahydrofolate. Tetrahydrofolate + NAD+ <=> Dihydrofolate + NADH + H+ (R00936, EC 1.5.1.3). Catalysed by dihydrofolate reductase: MED152_11974. Alternatively: Tetrahydrofolate + NADP+ <=> Dihydrofolate + NADPH + H+ (R00939, EC 1.5.1.3). Catalysed by dihydrofolate reductase: MED152_11974.

PreQ1 biosynthesis, GTP => 7-Aminomethyl-7-deazaguanine (module M00988, partly present)
1. GTP => Formamidopyrimidine nucleoside triphosphate. Reaction R00428 (folE1, folE3), as in step 1 of module M00126.
2. Formamidopyrimidine nucleoside triphosphate => 2,5-Diaminopyrimidine nucleoside triphosphate. Reaction R05046 (folE1, folE3), as in step 2 of module M00126.
3. 2,5-Diaminopyrimidine nucleoside triphosphate => 2,5-Diamino-6-(5'-triphosphoryl-3',4'-trihydroxy-2'-oxopentyl)-amino-4-oxopyrimidine. Reaction R05048 (folE1, folE3), as in step 3 of module M00126.
4. 2,5-Diamino-6-(5'-triphosphoryl-3',4'-trihydroxy-2'-oxopentyl)-amino-4-oxopyrimidine => 7,8-Dihydroneopterin 3'-triphosphate. Reaction R04639 (folE1, folE3), as in step 4 of module M00126.
5. 7,8-Dihydroneopterin 3'-triphosphate => 6-Carboxy-5,6,7,8-tetrahydropterin. 7,8-Dihydroneopterin 3'-triphosphate + H2O <=> 6-Carboxy-5,6,7,8-tetrahydropterin + Acetaldehyde + Triphosphate (R09959, EC 4.1.2.50). Catalysed by 6-pyruvoyltetrahydropterin/6-carboxytetrahydropterin synthase: MED152_09285, MED152_03600.
6. 6-Carboxy-5,6,7,8-tetrahydropterin => 7-Carboxy-7-carbaguanine. 6-Carboxy-5,6,7,8-tetrahydropterin <=> 7-Carboxy-7-carbaguanine + Ammonia (R10002, EC 4.3.99.3). Catalysed by 7-carboxy-7-deazaguanine synthase: MED152_00015.
7. 7-Carboxy-7-carbaguanine => 7-Cyano-7-carbaguanine. Reaction R09978. No gene is listed for this step.
8. 7-Cyano-7-carbaguanine => 7-Aminomethyl-7-carbaguanine. Reaction R07605. No gene is listed for this step.

Molybdenum cofactor biosynthesis, GTP => molybdenum cofactor (module M00880, partly present)
1. GTP => (8S)-3',8-Cyclo-7,8-dihydroguanosine 5'-triphosphate. GTP + S-Adenosyl-L-methionine + Reduced acceptor <=> (8S)-3',8-Cyclo-7,8-dihydroguanosine 5'-triphosphate + 5'-Deoxyadenosine + L-Methionine + Acceptor (R09394, EC 4.1.99.22). Catalysed by GTP 3',8-cyclase: moaA (MED152_09580).
2. (8S)-3',8-Cyclo-7,8-dihydroguanosine 5'-triphosphate => Precursor Z. (8S)-3',8-Cyclo-7,8-dihydroguanosine 5'-triphosphate + H2O <=> Precursor Z + Diphosphate (R11372, EC 4.6.1.17). Catalysed by cyclic pyranopterin monophosphate synthase: moaC (MED152_09600).
3. Precursor Z => Molybdopterin. Precursor Z + 2 Thiocarboxy-[sulfur-carrier protein] <=> Molybdopterin + 2 Sulfur-carrier protein (R09395, EC 2.8.1.12). Catalysed by molybdopterin synthase catalytic subunit: moaE (MED152_06665).
4. Molybdopterin => Adenylated molybdopterin. Reaction R09726. No gene is listed for this step.
5. Adenylated molybdopterin => Molybdoenzyme molybdenum cofactor. Adenylated molybdopterin + Molybdate <=> Molybdoenzyme molybdenum cofactor + AMP + H2O (R09735, EC 2.10.1.1). Catalysed by molybdopterin molybdotransferase: moeA (MED152_09595).

Further reactions
  GTP => 2,5-Diamino-6-(5-phospho-D-ribosylamino)pyrimidin-4(3H)-one. GTP + 4 H2O <=> Formate + 2,5-Diamino-6-(5-phospho-D-ribosylamino)pyrimidin-4(3H)-one + 2 Orthophosphate (R00425, EC 3.5.4.25). Catalysed by 3,4-dihydroxy 2-butanone 4-phosphate synthase / GTP cyclohydrolase II: MED152_01885.
  7,8-Dihydroneopterin 3'-triphosphate => 6-Pyruvoyltetrahydropterin. 7,8-Dihydroneopterin 3'-triphosphate <=> 6-Pyruvoyltetrahydropterin + Triphosphate (R04286, EC 4.2.3.12). Catalysed by 6-pyruvoyltetrahydropterin/6-carboxytetrahydropterin synthase: MED152_09285, MED152_03600.
  7,8-Dihydroneopterin => 7,8-Dihydroxanthopterin. 7,8-Dihydroneopterin + Oxygen <=> 7,8-Dihydroxanthopterin + Formate + Glycolaldehyde (R11037, EC 1.13.11.81). Catalysed by 7,8-dihydroneopterin aldolase/epimerase/oxygenase: folB.
  7,8-Dihydroneopterin <=> 7,8-Dihydromonapterin (R11073, EC 5.1.99.8). Catalysed by 7,8-dihydroneopterin aldolase/epimerase/oxygenase: folB.
  Dihydrofolate <=> Folate. Dihydrofolate + NAD+ <=> Folate + NADH + H+ (R02235, EC 1.5.1.3). Catalysed by dihydrofolate reductase: MED152_11974.
  Folate => Tetrahydrofolate. Tetrahydrofolate + 2 NAD+ <=> Folate + 2 NADH + 2 H+ (R00937, EC 1.5.1.3). Catalysed by dihydrofolate reductase: MED152_11974.
  Tetrahydrofolate <=> THF-L-glutamate. ATP + Tetrahydrofolate + L-Glutamate <=> ADP + Orthophosphate + THF-L-glutamate (R00942, EC 6.3.2.17). Catalysed by dihydrofolate synthase / folylpolyglutamate synthase: folC.
  Folate => Tetrahydrofolate. Tetrahydrofolate + 2 NADP+ <=> Folate + 2 NADPH + 2 H+ (R00940, EC 1.5.1.3). Catalysed by dihydrofolate reductase: MED152_11974.
  Dihydrofolate <=> Folate. Dihydrofolate + NADP+ <=> Folate + NADPH + H+ (R02236, EC 1.5.1.3). Catalysed by dihydrofolate reductase: MED152_11974.
  Tetrahydrobiopterin => 4a-Hydroxytetrahydrobiopterin. L-Phenylalanine + Tetrahydrobiopterin + Oxygen <=> L-Tyrosine + 4a-Hydroxytetrahydrobiopterin (R07211, EC 1.14.16.1). Catalysed by phenylalanine-4-hydroxylase: MED152_07605.
  4a-Hydroxytetrahydrobiopterin => Dihydrobiopterin. 4a-Hydroxytetrahydrobiopterin <=> Dihydrobiopterin + H2O (R04734, EC 4.2.1.96). Catalysed by 4a-hydroxytetrahydrobiopterin dehydratase: MED152_00850.
  7,8-Dihydrobiopterin => Tetrahydrobiopterin. Tetrahydrobiopterin + NADP+ <=> 7,8-Dihydrobiopterin + NADPH + H+ (R11765, EC 1.5.1.3). Catalysed by dihydrofolate reductase: MED152_11974.
  Molybdoenzyme molybdenum cofactor => Guanylyl molybdenum cofactor. Molybdoenzyme molybdenum cofactor + GTP <=> Guanylyl molybdenum cofactor + Diphosphate (R11581, EC 2.7.7.77). Catalysed by molybdenum cofactor guanylyltransferase: mobA (MED152_09605).
  Molybdoenzyme molybdenum cofactor => Cytidylyl molybdenum cofactor. Molybdoenzyme molybdenum cofactor + CTP <=> Cytidylyl molybdenum cofactor + Diphosphate (R11582, EC 2.7.7.76). Catalysed by molybdenum cofactor cytidylyltransferase: MED152_07475.
  Chorismate => 4-Amino-4-deoxychorismate. Chorismate + L-Glutamine <=> 4-Amino-4-deoxychorismate + L-Glutamate (R01716, EC 2.6.1.85). Catalysed by para-aminobenzoate synthetase component I: pabB (MED152_09980).
  THF-polyglutamate <=> THF-polyglutamate. ATP + THF-polyglutamate(n) + L-Glutamate <=> ADP + Orthophosphate + THF-polyglutamate(n+1) (R04241, EC 6.3.2.17). Catalysed by dihydrofolate synthase / folylpolyglutamate synthase: folC.

Compounds on the reference map, across all species
GTP; Tetrahydrofolate; 5-Phospho-alpha-D-ribose 1-diphosphate; 4-Hydroxybenzoate; Chorismate; Glycolaldehyde; Dihydrobiopterin; Tetrahydrobiopterin; Dihydrofolate; Folate; 4-Aminobenzoate; Sepiapterin; Dihydropteroate; 5,6,7,8-Tetrahydromethanopterin; 6-(Hydroxymethyl)-7,8-dihydropterin; 2,5-Diamino-6-(5-phospho-D-ribosylamino)pyrimidin-4(3H)-one; Pyrimidodiazepine; 7,8-Dihydrobiopterin; THF-polyglutamate; 6-Pyruvoyltetrahydropterin; 6-Lactoyl-5,6,7,8-tetrahydropterin; 6-Hydroxymethyl-7,8-dihydropterin diphosphate; 7,8-Dihydroneopterin; 7,8-Dihydroneopterin 3'-triphosphate; Formamidopyrimidine nucleoside triphosphate; 2,5-Diaminopyrimidine nucleoside triphosphate; Molybdopterin; Dihydroneopterin phosphate; Neopterin; 7,8-Dihydromethanopterin; 2,5-Diamino-6-(5'-triphosphoryl-3',4'-trihydroxy-2'-oxopentyl)-amino-4-oxopyrimidine; Biopterin; THF-L-glutamate; 4-Amino-4-deoxychorismate; 4a-Hydroxytetrahydrobiopterin; 7-Cyano-7-carbaguanine; 7-Aminomethyl-7-carbaguanine; Molybdoenzyme molybdenum cofactor; Precursor Z; Tetrahydrosarcinapterin; Adenylated molybdopterin; Guanylyl molybdenum cofactor; 6-Carboxy-5,6,7,8-tetrahydropterin; 7-Carboxy-7-carbaguanine; L-threo-Tetrahydrobiopterin; 4-(beta-D-Ribofuranosyl)aniline 5'-phosphate; N-[(7,8-Dihydropterin-6-yl)methyl]-4-(beta-D-ribofuranosyl)aniline 5'-phosphate; 7,8-Dihydroneopterin 2'-phosphate; 7,8-Dihydroneopterin 2',3'-cyclic phosphate; 5,6,7,8-Tetrahydromonapterin; 7,8-Dihydromonapterin; 7,8-Dihydroxanthopterin; 7,8-Dihydromonapterin 3'-triphosphate; 4-(beta-D-Ribofuranosyl)phenol 5'-phosphate; (8S)-3',8-Cyclo-7,8-dihydroguanosine 5'-triphosphate; Cytidylyl molybdenum cofactor; Thio-molybdenum cofactor; 6-(1'-Hydroxy-2'-oxopropyl)-tetrahydropterin

Related pathways
  Purine metabolism; Benzoate degradation; Phenylalanine, tyrosine and tryptophan biosynthesis; One carbon pool by folate; Methane metabolism
